Path2Models BMID000000140527: Dioxin degradation
Organism: Corynebacterium glutamicum (strain ATCC 13032 / DSM 20300 / JCM 1318 / LMG 3730 / NCIMB 10025)
3 reactions and 2 genes.
The model assigns no subsystems; reactions are grouped by the KEGG pathway of their KEGG reaction, so a group may be only a fragment of its pathway. Arrows are two-way because the pipeline did not curate directions.

- 2 H(+) + NADH(2-) + salicylate + dioxygen ⇌ CO(2) + catechol + H2O + NAD(+) in the intracellular. salicylate,NADH:oxygen oxidoreductase (1-hydroxylating, decarboxylating) (EC 1.14.13.1), encoded by CGL_RS15075.
- H(+) + NADH(2-) + acetyl-CoA(4-) ⇌ CoA + acetaldehyde + NAD(+) in the intracellular. acetaldehyde:NAD+ oxidoreductase (CoA-acetylating) (EC 1.2.1.10), no gene assigned.
- H2O + 2-Hydroxy-2,4-pentadienoate ⇌ 4-hydroxy-2-oxopentanoate in the intracellular. R02601 (EC 4.2.1.-, 4.2.1.80), encoded by MetaCyc_GJDM_1274_MONOMER.